1262790.0 (lanl/friendlyNets): biotin biosynthesis I
Organism: Clostridium sp. CAG:277
6 reactions and 4 genes.
The model file names no subsystems; reactions are grouped by the subsystem or pathway that their identifiers have in BiGG, VMH, KEGG or MetaCyc, so a group may be only a fragment of its pathway.

1. 3-oxo-glutaryl-[acp] methyl ester synthase (rxn47768_c0)
   Malonyl-acp-methyl-ester + Malonyl-acyl-carrierprotein- <-> CO2 + ACP + 3-Ketoglutaryl-ACP-methyl-ester  (cytosol)
   Genes: CDE70551.1

2. 3-oxo-glutaryl-[acp] methyl ester reductase (rxn21857_c0), EC 1.1.1.100
   3-Ketoglutaryl-ACP-methyl-ester + NADPH + H+ <-> 3-Hydroxyglutaryl-ACP-methyl-ester + NADP  (cytosol)
   Genes: CDE70552.1

3. RXN-11477 (rxn21858_c0), EC 4.2.1.59
   3-Hydroxyglutaryl-ACP-methyl-ester -> Enoylglutaryl-ACP-methyl-esters + H2O  (cytosol)
   Genes: CDE70549.1

4. 3-oxo-pimeloyl-[acp] methyl ester reductase (rxn21861_c0), EC 1.1.1.100
   3-Ketopimeloyl-ACP-methyl-esters + NADPH + H+ <-> NADP + 3-hydroxypimeloyl-ACP-methyl-esters  (cytosol)
   Genes: CDE70552.1

5. RXN-11481 (rxn21862_c0), EC 4.2.1.59
   3-hydroxypimeloyl-ACP-methyl-esters -> Enoylpimeloyl-ACP-methyl-esters + H2O  (cytosol)
   Genes: CDE70549.1

6. biotin synthase (rxn17731_c0), EC 2.8.1.6
   Dethiobiotin + 2 S-Adenosyl-L-methionine + L-Cysteine -> L-Alanine + 2 L-Methionine + BIOT + 2 5'-Deoxyadenosine  (cytosol)
   Genes: CDE69469.1